4-sulfocatechol degradation in an organism or community that the file does not name
Subsystem of GCA_000742135.1 (dienerlab/2026_strain_course), a genome-scale metabolic model of an organism or community that the file does not name. It holds 7 reactions and 18 genes.

1. Protocatechuate:oxygen 3,4-oxidoreductase (decyclizing) (rxn01192_c0), EC 1.13.11.3
   O2 + Protocatechuate => 2 H+ + 3-Carboxy-cis,cis-muconate  (cytosol)
   Genes: KN046818_1_2372

2. 3-oxoadipate:NAD+ oxidoreductase (rxn02141_c0), EC 1.3.1.32
   H+ + NADH + Maleylacetate => NAD + 3-Oxoadipate  (cytosol)
   Genes: KN046818_1_1027 or KN046818_1_1071 or KN046818_1_1491 or KN046818_1_1497 or KN046818_1_1904 or KN046818_1_1945 or KN046818_1_1952 or KN046818_1_2089 or KN046818_1_2340 or KN046818_1_2345 or KN046818_1_3190 or KN046818_1_3591 or KN046818_1_374 or KN046818_1_389 or KN046818_1_706 or KN046818_1_84

3. 3-oxoadipate:NADP+ oxidoreductase (rxn02142_c0), EC 1.3.1.32
   H+ + NADPH + Maleylacetate => NADP + 3-Oxoadipate  (cytosol)
   Genes: KN046818_1_1027 or KN046818_1_1071 or KN046818_1_1491 or KN046818_1_1497 or KN046818_1_1904 or KN046818_1_1945 or KN046818_1_1952 or KN046818_1_2089 or KN046818_1_2340 or KN046818_1_2345 or KN046818_1_3190 or KN046818_1_3591 or KN046818_1_374 or KN046818_1_389 or KN046818_1_706 or KN046818_1_84

4. Gallate:oxygen 3,4-oxidoreductase (decyclizing) (rxn02532_c0), EC 1.13.11.3
   O2 + Gallate => H2O + H+ + 2-Pyrone-4,6-dicarboxylate  (cytosol)

5. rxn03590 (rxn03590_c0), EC 1.13.11.3
   O2 + 4-Sulfocatechol => 2 H+ + 3-Sulfomuconate  (cytosol)
   Genes: KN046818_1_2372

6. 4-Sulfolactone lyase (rxn03695_c0), EC 5.5.1.-
   H+ + 3-Sulfomuconate <=> 4-Sulfolactone  (cytosol)
   Genes: KN046818_1_1993

7. maleylacetate reductase (rxn16086_c0), EC 1.3.1.32
   H+ + NADH + 5-Methylmaleylacetate => NAD + 2-Methyl-3-oxoadipate  (cytosol)
   Genes: KN046818_1_1027 or KN046818_1_1071 or KN046818_1_1491 or KN046818_1_1497 or KN046818_1_1904 or KN046818_1_1945 or KN046818_1_1952 or KN046818_1_2089 or KN046818_1_2340 or KN046818_1_2345 or KN046818_1_3190 or KN046818_1_3591 or KN046818_1_374 or KN046818_1_389 or KN046818_1_706 or KN046818_1_84

Genes: KN046818_1_2372, KN046818_1_1027, KN046818_1_1071, KN046818_1_1491, KN046818_1_1497, KN046818_1_1904, KN046818_1_1945, KN046818_1_1952, KN046818_1_2089, KN046818_1_2340, KN046818_1_2345, KN046818_1_3190, KN046818_1_3591, KN046818_1_374, KN046818_1_389, KN046818_1_706, KN046818_1_84, KN046818_1_1993